Reactions with no subsystem in Salmonella enterica subsp enterica serovar Newport str CVM 19443
Subsystem of AGORA2 Salmonella enterica subsp enterica serovar Newport str CVM 19443, a genome-scale metabolic model of Salmonella enterica subsp enterica serovar Newport str CVM 19443, version 2.01. It holds 34 reactions and 24 genes.

1. ATP synthase (four protons for one ATP), periplasmatic
   ADP [cytosol] + 4 H+ [periplasm] + phosphate [cytosol] -> ATP [cytosol] + H2O [cytosol] + 3 H+ [cytosol]

2. cytochrome oxidase bd (ubiquinol-8: 2 protons), periplasmatic
   2 H+ [cytosol] + 0.5 O2 [cytosol] + Ubiquinol-8 [cytosol] -> H2O [cytosol] + 2 H+ [periplasm] + Ubiquinone-8 [cytosol]

3. formate dehydrogenase (quinone-8: 2 protons), periplasmatic
   Formate [cytosol] + 3 H+ [cytosol] + Ubiquinone-8 [cytosol] -> CO2 [cytosol] + 2 H+ [periplasm] + Ubiquinol-8 [cytosol]

4. Fe2 NAD oxidoreductase
   2 Fe2+ + H+ + NAD+ <-> 2 Fe3+ + NADH  (cytosol)
   Genes: SEEN443_RS25655

5. bio1
   0.0079397 10-Formyltetrahydrofolate + 0.0079397 2-Demethylmenaquinone 8 + 0.0079397 5-Methyltetrahydrofolate + 0.0079397 acyl carrier protein + 0.0018061 Peptidoglycan polymer (n subunits) + 0.0079397 Adenosylcobalamin + 0.26756 L-alanine + 0.0079397 S-Adenosyl-L-methionine + 0.1934 L-arginine + 0.14833 L-asparagine + 0.14833 L-aspartate + 41.2914 ATP + 0.0079397 calcium(2+) + 0.0079397 Chloride + 0.0085871 cardiolipin (tetraoctadecanoyl, n-C18:0) + 0.0085871 cardiolipin (14-methyl-hexadecanoyl, anteiso-C17) + 0.0085871 cardiolipin (15-methyl-hexadecanoyl, iso-C17) + 0.0079397 CoA + 0.0079397 Co2+ + 0.025039 core oligosaccharide lipid A + 0.026124 CTP + 0.0079397 Cu2+ + 0.056954 L-cysteine + 0.012845 dATP + 0.014028 dCTP + 0.014028 dGTP + DNA replication + 0.02504 dTDP-L-rhamnose + 0.012845 dTTP + 0.0079397 FAD + 0.0079397 Fe2+ + 0.0079397 Fe3+ + 0.261 L-glutamine + 0.261 L-glutamate + 0.40933 Glycine + 0.0079397 Reduced glutathione + 0.042403 GTP + 41.257 H+ + 0.081948 L-histidine + 0.27043 L-isoleucine + 0.0079397 potassium + 0.02504 KDO(2)-lipid IV(A) with laurate + 0.34746 L-leucine + 0.3237 L-lysine + 0.1135 L-methionine + 0.0079397 magnesium + 0.0079397 Mn2+ + 0.0079397 Menaquinone 8 + 0.0079397 NAD+ + 0.0079397 NADP+ + 0.0085871 phosphatidylethanolamine (dioctadecanoyl, n-C18:0) + 0.0085871 Phosphatidylethanolamine (14-methyl-hexadecanoyl, anteiso-C17) + 0.0085871 Phosphatidylethanolamine (15-methyl-hexadecanoyl, iso-C17) + 0.0085871 Phosphatidylglycerol (dioctadecanoyl, n-C18:0) + 0.0085871 Phosphatidylglycerol (14-methyl-hexadecanoyl, anteiso-C17) + 0.0085871 Phosphatidylglycerol (15-methyl-hexadecanoyl, iso-C17) + 0.17619 L-phenylalanine + 0.0079397 Protoheme + 0.16103 L-proline + Protein biosynthesis + 0.0079397 Putrescine + 0.0079397 Pyridoxal 5-phosphate + 0.0079397 Ubiquinone-8 + 0.0079397 Riboflavin + RNA transcription + 0.21675 L-serine + 0.0079397 Siroheme + 0.0079397 sulfate + 0.0079397 Spermidine + 0.0079397 5,6,7,8-Tetrahydrofolate + 0.0079397 Thiamine diphosphate + 0.18684 L-threonine + 0.054496 L-tryptophan + 0.11104 L-tyrosine + 0.0018061 Undecaprenyl diphosphate + 0.028225 UTP + 0.30772 L-valine + 0.0079397 Zinc -> 0.0072242 Peptidoglycan polymer (n-1 subunits) + 41.257 ADP + 0.0079397 apoprotein + Produced biomass + 0.0079397 Cobinamide + 0.0079397 5,6-Dimethylbenzimidazole + 45.354 H2O + 41.2491 phosphate + 0.18489 Diphosphate  (cytosol)

6. flavin reductase (NAD), EC 1.5.1.36, 1.5.1.41
   H+ + NADH + Riboflavin -> NAD+ + Reduced riboflavin  (cytosol)
   Genes: SEEN443_RS31130

7. frdo, EC 1.18.1.2
   Reduced ferredoxin + NADP+ -> Oxidized ferredoxin + H+ + NADPH  (cytosol)
   Genes: WP_000796296.1 or SEEN443_RS37720

8. hydrogenase (ubiquinone-8: 2 protons), periplasmatic
   Hydrogen [cytosol] + 2 H+ [cytosol] + Ubiquinone-8 [cytosol] -> 2 H+ [periplasm] + Ubiquinol-8 [cytosol]

9. NADH dehydrogenase (ubiquinone-8 ), EC 1.6.5.3
   H+ + NADH + Ubiquinone-8 -> NAD+ + Ubiquinol-8  (cytosol)
   Genes: SEEN443_RS36945 or WP_000211053.1

10. NADH dehydrogenase (ubiquinone-8 & 3.5 protons), periplasmatic
   4.5 H+ [cytosol] + NADH [cytosol] + Ubiquinone-8 [cytosol] -> 3.5 H+ [periplasm] + NAD+ [cytosol] + Ubiquinol-8 [cytosol]

11. Nitrate reductase (Ubiquinol-8), periplasmatic
   2 H+ [cytosol] + Nitrate [cytosol] + Ubiquinol-8 [cytosol] -> H2O [cytosol] + 2 H+ [periplasm] + Nitrite [cytosol] + Ubiquinone-8 [cytosol]

12. nitrite Reductase (NADH), EC 1.7.1.15
   5 H+ + 3 NADH + Nitrite -> 2 H2O + 3 NAD+ + Ammonium  (cytosol)
   Genes: 858309.3.34_50.peg

13. Nitrite reductase (NADP), EC 1.7.1.4
   5 H+ + 3 NADPH + Nitrite -> 2 H2O + 3 NADP+ + Ammonium  (cytosol)
   Genes: 858309.3.34_50.peg

14. Cytochrome c nitrite reductase, EC 1.7.2.2
   6 Ferricytochrome c + 2 H2O + Ammonium <-> 6 Ferrocytochrome C + 8 H+ + Nitrite  (cytosol)
   Genes: SEEN443_RS45540

15. Respiratory nitrate reductase, periplasmic (Ubiquinol), periplasmatic
   Nitrate [periplasm] + Ubiquinol-8 [cytosol] -> H2O [periplasm] + Nitrite [periplasm] + Ubiquinone-8 [cytosol]

16. Ammonia-forming cytochrome c nitrite reductase, periplasmic (Menaquinol), periplasmatic
   2 H+ [periplasm] + 3 Menaquinol 8 [cytosol] + Nitrite [periplasm] -> 2 H2O [periplasm] + 3 Menaquinone 8 [cytosol] + Ammonium [periplasm]

17. Hydrogenase (menaquinone8: 2 protons), periplasmatic
   Hydrogen [cytosol] + 2 H+ [cytosol] + Menaquinone 8 [cytosol] -> 2 H+ [periplasm] + Menaquinol 8 [cytosol]

18. Cytochrome oxidase, proton pump (Menaquinol), periplasmatic
   4 H+ [cytosol] + Menaquinol 8 [cytosol] + 0.5 O2 [cytosol] -> H2O [cytosol] + 4 H+ [periplasm] + Menaquinone 8 [cytosol]

19. NADH dehydrogenase (menaquinone-8 & 0 protons), EC 1.6.5.3
   H+ + Menaquinone 8 + NADH -> Menaquinol 8 + NAD+  (cytosol)
   Genes: WP_000211053.1 or SEEN443_RS36945

20. cytochrome oxidase bd (menaquinol-8: 2 protons), periplasmatic
   2 H+ [cytosol] + Menaquinol 8 [cytosol] + 0.5 O2 [cytosol] -> H2O [cytosol] + 2 H+ [periplasm] + Menaquinone 8 [cytosol]

21. Dimethyl sulfoxide reductase (Menaquinol 8), EC 1.8.5.3
   Dimethyl sulfoxide + Menaquinol 8 -> Dimethyl sulfide + H2O + Menaquinone 8  (cytosol)
   Genes: (SEEN443_RS40615 or SEEN443_RS24920 or SEEN443_RS45400) and (SEEN443_RS36420 or SEEN443_RS24915 or SEEN443_RS45405) and (SEEN443_RS40625 or SEEN443_RS45410 or SEEN443_RS24910)

22. Dimethyl sulfoxide reductase (Menaquinol), periplasmatic
   Dimethyl sulfoxide [periplasm] + Menaquinol 8 [cytosol] -> Dimethyl sulfide [periplasm] + H2O [periplasm] + Menaquinone 8 [cytosol]

23. Nitrate reductase (Menaquinol-8), periplasmatic
   2 H+ [cytosol] + Menaquinol 8 [cytosol] + Nitrate [cytosol] -> H2O [cytosol] + 2 H+ [periplasm] + Menaquinone 8 [cytosol] + Nitrite [cytosol]

24. Respiratory nitrate reductase, periplasmic (Menaquinol), periplasmatic
   Menaquinol 8 [cytosol] + Nitrate [periplasm] -> H2O [periplasm] + Menaquinone 8 [cytosol] + Nitrite [periplasm]

25. Ammonia-forming cytochrome c nitrite reductase, periplasmic (Ubiquinol), periplasmatic
   2 H+ [periplasm] + Nitrite [periplasm] + 3 Ubiquinol-8 [cytosol] -> 2 H2O [periplasm] + Ammonium [periplasm] + 3 Ubiquinone-8 [cytosol]

26. Trimethylamine N-oxide reductase (menaquinol 8), EC 1.6.6.9
   H+ + Menaquinol 8 + Trimethylamine N-oxide -> H2O + Menaquinone 8 + trimethylamine  (cytosol)
   Genes: (SEEN443_RS24915 or SEEN443_RS45405 or SEEN443_RS36420) and (SEEN443_RS40625 or SEEN443_RS45410 or SEEN443_RS24910) and (SEEN443_RS40615 or SEEN443_RS24920 or SEEN443_RS45400)

27. Trimethylamine N-oxide reductase menaquinol 8 (extracellular) irreversible, periplasmatic
   H+ [periplasm] + Menaquinol 8 [cytosol] + Trimethylamine N-oxide [periplasm] -> H2O [periplasm] + Menaquinone 8 [cytosol] + trimethylamine [periplasm]

28. Trimethylamine N-oxide reductase demethylmenaquinol 8 (extracellular), periplasmatic
   2-Demethylmenaquinol 8 [cytosol] + H+ [periplasm] + Trimethylamine N-oxide [periplasm] <-> 2-Demethylmenaquinone 8 [cytosol] + H2O [periplasm] + trimethylamine [periplasm]

29. Hydrogenase (Demethylmenaquinone-8: 2 protons), EC 1.12.99.6
   2-Demethylmenaquinone 8 + Hydrogen -> 2-Demethylmenaquinol 8  (cytosol)
   Genes: (SEEN443_RS35020 or SEEN443_RS43390 or SEEN443_RS36210) and (SEEN443_RS35015 or SEEN443_RS36215 or SEEN443_RS43375)

30. Dimethyl sulfoxide reductase (Demethylmenaquinol 8), EC 1.8.5.3
   2-Demethylmenaquinol 8 + Dimethyl sulfoxide -> 2-Demethylmenaquinone 8 + Dimethyl sulfide + H2O  (cytosol)
   Genes: (SEEN443_RS40625 or SEEN443_RS45410 or SEEN443_RS24910) and (SEEN443_RS24915 or SEEN443_RS45405 or SEEN443_RS36420) and (SEEN443_RS24920 or SEEN443_RS45400 or SEEN443_RS40615)

31. NADH dehydrogenase (demethylmenaquinone-8 & 0 protons), EC 1.6.5.3
   2-Demethylmenaquinone 8 + H+ + NADH -> 2-Demethylmenaquinol 8 + NAD+  (cytosol)
   Genes: WP_000211053.1 or SEEN443_RS36945

32. Dimethyl sulfoxide reductase (2-demethylmenaquinone), periplasmatic
   2-Demethylmenaquinol 8 [cytosol] + Dimethyl sulfoxide [periplasm] -> 2-Demethylmenaquinone 8 [cytosol] + Dimethyl sulfide [periplasm] + H2O [periplasm]

33. Trimethylamine N-oxide reductase (demethylmenaquinol 8), EC 1.6.6.9
   2-Demethylmenaquinol 8 + H+ + Trimethylamine N-oxide -> 2-Demethylmenaquinone 8 + H2O + trimethylamine  (cytosol)
   Genes: (SEEN443_RS24920 or SEEN443_RS45400 or SEEN443_RS40615) and (SEEN443_RS24910 or SEEN443_RS45410 or SEEN443_RS40625) and (SEEN443_RS36420 or SEEN443_RS24915 or SEEN443_RS45405)

34. sn-glycerol 3-phosphate:quinone oxidoreductase
   Glycerol 3-phosphate + Chinone <-> Dihydroxyacetone phosphate + Hydroquinone  (cytosol)
   Genes: WP_000448180.1